1260918.5 (emmamglass/ProbioticsAndWomensHealth): Novobiocin biosynthesis
Organism: Mycobacterium fragae
3 reactions and 1 gene.
The model file names no subsystems; reactions are grouped by the subsystem or pathway that their identifiers have in BiGG, VMH, KEGG or MetaCyc, so a group may be only a fragment of its pathway.
Identifiers like ngv:CDO52_02225 are KEGG genes, often of other species, which seem to stand in for this genome's matching genes.

- Coumermic acid + 2 dTDP-5-dimethyl-L-lyxose + 2 S-Adenosyl-L-methionine ⇌ Coumermycin D + 2 S-Adenosyl-homocysteine + 2 H+ + 2 dTDP in the cytosol. rxn04584, encoded by ngv:CDO52_02225.
- Novclobiocin 105 + S-Adenosyl-L-methionine ⇌ Novclobiocin 104 + S-Adenosyl-homocysteine + H+ in the cytosol. rxn04590, encoded by ngv:CDO52_02225.
- Desmethyldescarbamoylnovobiocin + S-Adenosyl-L-methionine ⇌ Descarbamoylnovobiocin + S-Adenosyl-homocysteine + H+ in the cytosol. rxn04587 (EC 2.1.1.285), encoded by ngv:CDO52_02225.